One subsystem of KBase model GCF_000190555.1, a genome-scale metabolic model of Deinococcus proteolyticus MRP: 25 reactions and 15 genes.
The model file names no subsystems; reactions are grouped by the subsystem or pathway that their identifiers have in BiGG, VMH, KEGG or MetaCyc, so a group may be only a fragment of its pathway.

- 4 H+ + UroporphyrinogenI <=> 4 CO2 + CoproporphyrinogenI in the cytosol. Uroporphyrinogen I carboxy-lyase (EC 4.1.1.37), encoded by IO79_RS10735.
- ATP + H+ + Cob(I)yrinate diamide <=> Triphosphate + Adenosyl cobyrinate diamide in the cytosol. ATP:cob(I)yrinic acid-a,c-diamide Cobeta-adenosyltransferase (EC 2.5.1.17), encoded by IO79_RS13020.
- ATP + H+ + Cobinamide <=> Triphosphate + Adenosyl cobinamide in the cytosol. ATP:cobinamide Cobeta-adenosyltransferase (EC 2.5.1.17), encoded by IO79_RS13020.
- ATP + Adenosyl cobinamide <=> ADP + H+ + Adenosyl cobinamide phosphate in the cytosol. Adenosyl cobinamide kinase (EC 2.7.1.156), encoded by IO79_RS13010.
- GTP + Adenosyl cobinamide phosphate <=> PPi + H+ + Adenosylcobinamide-GDP in the cytosol. Adenosyl cobinamide phosphate guanyltransferase (EC 2.7.7.62), encoded by IO79_RS13010.
- alpha-Ribazole + Adenosylcobinamide-GDP <=> H+ + GMP + Calomide in the cytosol. Adenosylcobalamin 5'-phosphate synthase (EC 2.7.8.26), encoded by IO79_RS13000.
- GTP + Adenosyl cobinamide <=> GDP + H+ + Adenosyl cobinamide phosphate in the cytosol. rxn04413 (EC 2.7.1.156), encoded by IO79_RS13010.
- 2 5-Aminolevulinate => 2 H2O + H+ + Porphobilinogen in the cytosol. 5-aminolevulinate hydro-lyase (adding 5-aminolevulinate and cyclizing; porphobilinogen-forming) (EC 4.2.1.24), encoded by IO79_RS04995.
- H2O + 4 Porphobilinogen => 4 NH3 + Hydroxymethylbilane in the cytosol. porphobilinogen:(4-[2-carboxyethyl]-3-[carboxymethyl]pyrrol-2-yl)methyltransferase (hydrolysing) (EC 2.5.1.61, 4.3.1.8), encoded by IO79_RS00995.
- Hydroxymethylbilane => H2O + UroporphyrinogenIII in the cytosol. Hydroxymethylbilane hydro-lyase(cyclizing) (EC 4.2.1.75), no gene assigned.
- 4 H+ + UroporphyrinogenIII <=> 4 CO2 + CoproporphyrinogenIII in the cytosol. Uroporphyrinogen-III carboxy-lyase (EC 4.1.1.37), encoded by IO79_RS10735.
- 2 S-Adenosyl-L-methionine + CoproporphyrinogenIII <=> 2 CO2 + 2 L-Methionine + ProtoporphyrinogenIX + 2 5'-Deoxyadenosine in the cytosol. coproporphyrinogen-III:S-adenosyl-L-methionine oxidoreductase(decarboxylating) (EC 1.3.98.3, 1.3.99.22), encoded by IO79_RS00190.
- 3 O2 + 2 ProtoporphyrinogenIX <=> 6 H2O + 2 Protoporphyrin in the cytosol. Protoporphyrinogen-IX:oxygen oxidoreductase (EC 1.3.3.4), encoded by IO79_RS10725.
- Protoporphyrin + Fe2+ <=> Heme + 2 H+ in the cytosol. protoheme ferro-lyase (protoporphyrin-forming) (EC 4.99.1.1), encoded by IO79_RS10730.
- H2O + Heme + Farnesyldiphosphate <=> PPi + H+ + hemeO in the cytosol. protoheme IX farnesyltransferase (EC 2.5.1.-), encoded by IO79_RS08885.
- O2 + 2 H+ + CoproporphyrinogenIII => 2 H2O + 2 CO2 + ProtoporphyrinogenIX in the cytosol. Coproporphyrinogen:oxygen oxidoreductase(decarboxylating) (EC 1.3.3.3), no gene assigned.
- 2 S-Adenosyl-L-methionine + UroporphyrinogenIII => 2 S-Adenosyl-homocysteine + H+ + Precorrin 2 in the cytosol. S-Adenosyl-L-methionine:uroporphyrin-III C-methyltransferase (EC 2.1.1.107), no gene assigned.
- NAD + Precorrin 2 => NADH + 2 H+ + Sirohydrochlorin in the cytosol. S-Adenosyl-L-methionine:uroporphyrin-III C-methyltransferase (EC 1.3.1.76), no gene assigned.
- Sirohydrochlorin + Fe2+ => 2 H+ + Siroheme in the cytosol. S-Adenosyl-L-methionine:uroporphyrin-III C-methyltransferase (EC 4.99.1.4), no gene assigned.
- 5-Aminolevulinate <=> L-Glutamate1-semialdehyde in the cytosol. (S)-4-Amino-5-oxopentanoate 4,5-aminomutase (EC 5.4.3.8), encoded by IO79_RS04020.
- NADPH + H+ + L-Glutamyl-tRNA-Glu <=> NADP + L-Glutamate1-semialdehyde + tRNA-Glu in the cytosol. L-glutamate-semialdehyde: NADP+ oxidoreductase(L-glutamyl-tRNA(Glu)-forming) (EC 1.2.1.70), encoded by IO79_RS07155.
- ATP + L-Glutamate + tRNA-Glu => PPi + AMP + H+ + L-Glutamyl-tRNA-Glu in the cytosol. L-Glutamate:tRNA(Glu) ligase (AMP-forming) (EC 6.1.1.17, 6.1.1.24), encoded by IO79_RS05085.
- O2 + 4 H+ + 4 Fe2+ <=> 2 H2O + 4 fe3 in the cytosol. Fe(II):oxygen oxidoreductase (EC 1.16.3.1), encoded by IO79_RS03780.
- Nicotinate ribonucleotide + Dimethylbenzimidazole <=> H+ + Niacin + alpha-Ribazole 5'-phosphate in the cytosol. Nicotinate-nucleotide:dimethylbenzimidazole phospho-D-ribosyltransferase (EC 2.4.2.21), encoded by IO79_RS13005.
- H2O + alpha-Ribazole 5'-phosphate => Phosphate + alpha-Ribazole in the cytosol. alpha-ribazole 5-phosphate phosphatase (EC 3.1.3.73), no gene assigned.

Subsystem: Porphyrin and chlorophyll metabolism